# Cardiolipin Biosynthesis CL(18:1(11Z)/16:0/18:1(11Z)/18:0) (SMP0028418, PW029295)

Organism: Homo sapiens
Category: Metabolite Pathway / Metabolic

## Summary
Cardiolipin (CL) is an important component of the inner mitochondrial membrane where it constitutes about 20% of the total lipid composition. It is essential for the optimal function of numerous enzymes that are involved in mitochondrial energy metabolism. (Wikipedia) Cardiolipin biosynthesis occurs mainly in the mitochondria, but there also exists an alternative synthesis route for CDP-diacylglycerol that takes place in the endoplasmic reticulum. This second route may supplement this pathway. All membrane-localized enzymes are coloured dark green in the image. First, dihydroxyacetone phosphate (or glycerone phosphate) from glycolysis is used by the cytosolic enzyme glycerol-3-phosphate dehydrogenase [NAD(+)] to synthesize sn-glycerol 3-phosphate. Second, the mitochondrial outer membrane enzyme glycerol-3-phosphate acyltransferase esterifies an acyl-group to the sn-1 position of sn-glycerol 3-phosphate to form 1-acyl-sn-glycerol 3-phosphate (lysophosphatidic acid or LPA). Third, the enzyme 1-acyl-sn-glycerol-3-phosphate acyltransferase converts LPA into phosphatidic acid (PA or 1,2-diacyl-sn-glycerol 3-phosphate) by esterifying an acyl-group to the sn-2 position of the glycerol backbone. PA is then transferred to the inner mitochondrial membrane to continue cardiolipin synthesis. Fourth, magnesium-dependent phosphatidate cytidylyltransferase catalyzes the conversion of PA into CDP-diacylglycerol. Fifth, CDP-diacylglycerol--glycerol-3-phosphate 3-phosphatidyltransferase synthesizes phosphatidylglycerophosphate (PGP). Sixth, phosphatidylglycerophosphatase and protein-tyrosine phosphatase dephosphorylates PGP to form phosphatidylglycerol (PG). Last, cardiolipin synthase catalyzes the synthesis of cardiolipin by transferring a phosphatidyl group from a second CDP-diacylglycerol to PG. It requires a divalent metal cation cofactor.

## Reactions
1. NADH + Dihydroxyacetone phosphate + Hydrogen Ion => NAD + Glycerol 3-phosphate; catalyst: Glycerol-3-phosphate dehydrogenase [NAD(+)], cytoplasmic (GPD1)
2. Glycerol 3-phosphate + cis-Vaccenoyl-CoA => Coenzyme A + LPA(18:1(11Z)/0:0); catalyst: Glycerol-3-phosphate acyltransferase 1, mitochondrial (GPAM)
3. Palmityl-CoA + LPA(18:1(11Z)/0:0) => Coenzyme A + PA(18:1(11Z)/16:0); catalyst: 1-acyl-sn-glycerol-3-phosphate acyltransferase epsilon (AGPAT5)
4. Cytidine triphosphate + PA(18:1(11Z)/16:0) => CDP-DG(18:1(11Z)/16:0) + Pyrophosphate; catalyst: Phosphatidate cytidylyltransferase 2 (CDS2); EC 2.7.7.41
5. CDP-DG(18:1(11Z)/16:0) + Glycerol 3-phosphate => Cytidine monophosphate + PGP(18:1(11Z)/16:0); catalyst: CDP-diacylglycerol--glycerol-3-phosphate 3-phosphatidyltransferase, mitochondrial (PGS1); EC 2.7.8.5
6. Water + PGP(18:1(11Z)/16:0) => PG(18:1(11Z)/16:0) + Phosphate; catalyst: Phosphatidylglycerophosphatase and protein-tyrosine phosphatase 1 (PTPMT1)
7. PG(18:1(11Z)/16:0) + CDP-DG(18:1(11Z)/18:0) => Cytidine monophosphate + CL(18:1(11Z)/16:0/18:1(11Z)/18:0); catalyst: Cardiolipin synthase (CRLS1)

## Linked pathways
Glycolysis via Dihydroxyacetone phosphate

## Proteins
Phosphatidate cytidylyltransferase 2 (CDS2, O95674); Cardiolipin synthase (CRLS1, Q9UJA2); CDP-diacylglycerol--glycerol-3-phosphate 3-phosphatidyltransferase, mitochondrial (PGS1, Q32NB8); Glycerol-3-phosphate acyltransferase 1, mitochondrial (GPAM, Q9HCL2); Glycerol-3-phosphate dehydrogenase [NAD(+)], cytoplasmic (GPD1, P21695); Phosphatidylglycerophosphatase and protein-tyrosine phosphatase 1 (PTPMT1, Q8WUK0); 1-acyl-sn-glycerol-3-phosphate acyltransferase epsilon (AGPAT5, Q9NUQ2)

## Metabolites
CDP-DG(18:1(11Z)/16:0); CDP-DG(18:1(11Z)/18:0); CL(18:1(11Z)/16:0/18:1(11Z)/18:0); Coenzyme A; Cytidine monophosphate; Cytidine triphosphate; Dihydroxyacetone phosphate; Glycerol 3-phosphate; Hydrogen Ion; LPA(18:1(11Z)/0:0); NAD; NADH; PA(18:1(11Z)/16:0); PG(18:1(11Z)/16:0); PGP(18:1(11Z)/16:0); Palmityl-CoA; Phosphate; Pyrophosphate; Water; cis-Vaccenoyl-CoA

## References
PMID 16678169, PMID 21173190, PMID 22409430, PMID 18238778, PMID 16460752, PMID 24549054, PMID 7772607, PMID 14702039, PMID 17974005